# Terpenoid backbone biosynthesis - Wolbachia endosymbiont of Aedes aegypti
KEGG pathway weg00900
Organism: Wolbachia endosymbiont of Aedes aegypti (Prokaryotes > Bacteria > Alphaproteobacteria > Wolbachia)
Projected from a reference pathway through KEGG orthologs, so not all of it need apply to this organism.
Class: Metabolism > Metabolism of terpenoids and polyketides

C5 isoprenoid biosynthesis, non-mevalonate pathway (module M00096, partly present):
1. D-Glyceraldehyde 3-phosphate + Pyruvate <=> 1-Deoxy-D-xylulose 5-phosphate. Reaction R05636. No gene is listed for this step.
2. 1-Deoxy-D-xylulose 5-phosphate => 2-C-Methyl-D-erythritol 4-phosphate. 2-C-Methyl-D-erythritol 4-phosphate + NADP+ <=> 1-Deoxy-D-xylulose 5-phosphate + NADPH + H+ (R05688, EC 1.1.1.267). Catalysed by 1-deoxy-D-xylulose-5-phosphate reductoisomerase: dxr (L0Z57_04915).
3. 2-C-Methyl-D-erythritol 4-phosphate => 4-(Cytidine 5'-diphospho)-2-C-methyl-D-erythritol. 2-C-Methyl-D-erythritol 4-phosphate + CTP <=> 4-(Cytidine 5'-diphospho)-2-C-methyl-D-erythritol + Diphosphate (R05633, EC 2.7.7.60). Catalysed by 2-C-methyl-D-erythritol 4-phosphate cytidylyltransferase / 2-C-methyl-D-erythritol 2,4-cyclodiphosphate synthase: L0Z57_05675.
4. 4-(Cytidine 5'-diphospho)-2-C-methyl-D-erythritol => 2-Phospho-4-(cytidine 5'-diphospho)-2-C-methyl-D-erythritol. 4-(Cytidine 5'-diphospho)-2-C-methyl-D-erythritol + ATP <=> 2-Phospho-4-(cytidine 5'-diphospho)-2-C-methyl-D-erythritol + ADP (R05634, EC 2.7.1.148). Catalysed by 4-diphosphocytidyl-2-C-methyl-D-erythritol kinase: L0Z57_01805.
5. 2-Phospho-4-(cytidine 5'-diphospho)-2-C-methyl-D-erythritol => 2-C-Methyl-D-erythritol 2,4-cyclodiphosphate. 2-Phospho-4-(cytidine 5'-diphospho)-2-C-methyl-D-erythritol <=> 2-C-Methyl-D-erythritol 2,4-cyclodiphosphate + CMP (R05637, EC 4.6.1.12). Catalysed by 2-C-methyl-D-erythritol 4-phosphate cytidylyltransferase / 2-C-methyl-D-erythritol 2,4-cyclodiphosphate synthase: L0Z57_05675.
6. 2-C-Methyl-D-erythritol 2,4-cyclodiphosphate => 1-Hydroxy-2-methyl-2-butenyl 4-diphosphate. 2-C-Methyl-D-erythritol 2,4-cyclodiphosphate + 2 Reduced ferredoxin <=> 1-Hydroxy-2-methyl-2-butenyl 4-diphosphate + H2O + 2 Oxidized ferredoxin (R08689, EC 1.17.7.1). Catalysed by (E)-4-hydroxy-3-methylbut-2-enyl-diphosphate synthase: ispG (L0Z57_00565). Alternatively: 1-Hydroxy-2-methyl-2-butenyl 4-diphosphate + H2O + Oxidized flavodoxin <=> 2-C-Methyl-D-erythritol 2,4-cyclodiphosphate + Reduced flavodoxin (R10859, EC 1.17.7.3). Catalysed by (E)-4-hydroxy-3-methylbut-2-enyl-diphosphate synthase: ispG.
7. 1-Hydroxy-2-methyl-2-butenyl 4-diphosphate => Isopentenyl diphosphate. 1-Hydroxy-2-methyl-2-butenyl 4-diphosphate + 2 Reduced ferredoxin + 2 H+ <=> Isopentenyl diphosphate + 2 Oxidized ferredoxin + H2O (R05884, EC 1.17.7.4). Catalysed by 4-hydroxy-3-methylbut-2-en-1-yl diphosphate reductase: ispH (L0Z57_06330).
8. Isopentenyl diphosphate <=> Dimethylallyl diphosphate. Reaction R01123. No gene is listed for this step.

C10-C20 isoprenoid biosynthesis, bacteria (module M00364, partly present):
1. Dimethylallyl diphosphate + Isopentenyl diphosphate => Geranyl diphosphate. Dimethylallyl diphosphate + Isopentenyl diphosphate <=> Diphosphate + Geranyl diphosphate (R01658, EC 2.5.1.1). Catalysed by farnesyl diphosphate synthase: L0Z57_05905.
2. Geranyl diphosphate + Isopentenyl diphosphate => trans,trans-Farnesyl diphosphate. Geranyl diphosphate + Isopentenyl diphosphate <=> Diphosphate + trans,trans-Farnesyl diphosphate (R02003, EC 2.5.1.10). Catalysed by farnesyl diphosphate synthase: L0Z57_05905.
3. trans,trans-Farnesyl diphosphate + Isopentenyl diphosphate => Geranylgeranyl diphosphate. Reaction R02061. No gene is listed for this step.

Further reactions:
  trans-Anhydromevalonate 5-phosphate => Isopentenyl phosphate. trans-Anhydromevalonate 5-phosphate <=> Isopentenyl phosphate + CO2 (R12895, EC 4.1.1.126). Catalysed by flavin prenyltransferase: L0Z57_02760.
  1-Hydroxy-2-methyl-2-butenyl 4-diphosphate => Dimethylallyl diphosphate. Dimethylallyl diphosphate + 2 Oxidized ferredoxin + H2O <=> 1-Hydroxy-2-methyl-2-butenyl 4-diphosphate + 2 Reduced ferredoxin + 2 H+ (R08210, EC 1.17.7.4). Catalysed by 4-hydroxy-3-methylbut-2-en-1-yl diphosphate reductase: ispH.
  trans,trans-Farnesyl diphosphate => di-trans,poly-cis-Undecaprenyl diphosphate. trans,trans-Farnesyl diphosphate + 8 Isopentenyl diphosphate <=> di-trans,poly-cis-Undecaprenyl diphosphate + 8 Diphosphate (R06447, EC 2.5.1.31). Catalysed by undecaprenyl diphosphate synthase: uppS (L0Z57_02610).
  trans,trans-Farnesyl diphosphate => all-trans-Octaprenyl diphosphate. trans,trans-Farnesyl diphosphate + 5 Isopentenyl diphosphate <=> all-trans-Octaprenyl diphosphate + 5 Diphosphate (R09248, EC 2.5.1.90). Catalysed by octaprenyl-diphosphate synthase: L0Z57_03965.
